One subsystem of Path2Models BMID000000141946, a genome-scale metabolic model of Spirochaeta caldaria (strain ATCC 51460 / DSM 7334 / H1): 39 reactions and 61 genes.
The model assigns no subsystems; reactions are grouped by the KEGG pathway of their KEGG reaction, so a group may be only a fragment of its pathway. Arrows are two-way because the pipeline did not curate directions.

- L-argininium(1+) + fumarate(2-) <=> (N(omega)-L-arginino)succinate(1-) in the intracellular. 2-(Nomega-L-arginino)succinate arginine-lyase (fumarate-forming) (EC 4.3.2.1), encoded by Spica_0888 or MetaCyc_GHIK_916_MONOMER. KEGG R01086.
- H(+) + diphosphate(3-) + AMP + (N(omega)-L-arginino)succinate(1-) <=> L-citrulline zwitterion + ATP + L-aspartate(1-) in the intracellular. L-Citrulline:L-aspartate ligase (AMP-forming) (EC 6.3.4.5), encoded by Spica_0887 or MetaCyc_GHIK_915_MONOMER. KEGG R01954.
- H(+) + L-citrulline zwitterion + phosphate <=> L-ornithinium(1+) + carbamoyl phosphate(2-) in the intracellular. Carbamoyl-phosphate:L-ornithine carbamoyltransferase (EC 2.1.3.3), encoded by Spica_1102 or MetaCyc_GHIK_1133_MONOMER. KEGG R01398.
- H2O + L-argininium(1+) <=> L-ornithinium(1+) + urea in the intracellular. L-Arginine amidinohydrolase (EC 3.5.3.1), encoded by Spica_0893 or MetaCyc_GHIK_921_MONOMER. KEGG R00551.
- L-ornithinium(1+) + N-acetyl-L-glutamate(2-) <=> N(2)-acetyl-L-ornithine zwitterion + L-glutamate in the intracellular. N2-Acetyl-L-ornithine:L-glutamate N-acetyltransferase (EC 2.3.1.35), encoded by Spica_0884 or MetaCyc_GHIK_912_MONOMER. KEGG R02282.
- 2-oxoglutarate + N(2)-acetyl-L-ornithine zwitterion <=> 2-acetamido-5-oxopentanoate + L-glutamate in the intracellular. N2-Acetyl-L-ornithine:2-oxoglutarate aminotransferase (EC 2.6.1.11), encoded by Spica_0886 or MetaCyc_GHIK_914_MONOMER. KEGG R02283.
- H(+) + N-acetyl-L-gamma-glutamyl phosphate(3-) + NADPH <=> 2-acetamido-5-oxopentanoate + NADP(+) + phosphate in the intracellular. N-acetyl-L-glutamate-5-semialdehyde:NADP+ 5-oxidoreductase (phosphrylating) (EC 1.2.1.38), encoded by Spica_2812 or MetaCyc_GHIK_2872_MONOMER. KEGG R03443.
- H2O + NADP(+) + L-glutamate <=> H(+) + NH4(+) + 2-oxoglutarate + NADPH in the intracellular. L-Glutamate:NADP+ oxidoreductase (deaminating) (EC 1.4.1.13, 1.4.1.2, 1.4.1.3, 1.4.1.4), encoded by Spica_0934 or Spica_0135 or Spica_1321 or Spica_1858 or Spica_1859 or MetaCyc_GHIK_28_MONOMER or MetaCyc_GHIK_136_MONOMER or MetaCyc_GHIK_962_MONOMER or MetaCyc_GHIK_1911_MONOMER. KEGG R00248.
- 2-oxoglutarate + 4-hydroxy-L-glutamate(1-) <=> L-glutamate + D-4-hydroxy-2-oxoglutarate in the intracellular. L-erythro-4-hydroxyglutamate:2-oxoglutarate aminotransferase (EC 2.6.1.1, 2.6.1.23), encoded by Spica_1321 or Spica_1209. KEGG R05052.
- 4-hydroxy-L-glutamate(1-) + oxaloacetate <=> D-4-hydroxy-2-oxoglutarate + D-aspartate(1-) in the intracellular. D-Aspartate:2-oxoglutarate aminotransferase (EC 2.6.1.21), encoded by Spica_1209 or Spica_1321. KEGG R05053.
- pyruvate + glyoxylate <=> D-4-hydroxy-2-oxoglutarate in the intracellular. D-4-Hydroxy-2-oxoglutarate glyoxylate-lyase (EC 4.1.1.3, 4.1.2.14, 4.1.3.16), encoded by Spica_1030 or Spica_1031 or Spica_1032 or Spica_0625. KEGG R00471.
- H(+) + L-glutamine zwitterion + ADP + phosphate <=> NH4(+) + ATP + L-glutamate in the intracellular. L-Glutamate:ammonia ligase (ADP-forming) (EC 6.3.1.2), encoded by Spica_1646 or MetaCyc_GHIK_1694_MONOMER. KEGG R00253.
- H(+) + CoA + N-acetyl-L-glutamate(2-) <=> acetyl-CoA(4-) + L-glutamate in the intracellular. acetyl-CoA:L-glutamate N-acetyltransferase (EC 2.1.4.1, 2.3.1.1), encoded by Spica_0884 or Spica_1973 or MetaCyc_GHIK_912_MONOMER or MetaCyc_GHIK_2026_MONOMER. KEGG R00259.
- ATP + L-glutamate <=> L-gamma-glutamyl phosphate(2-) + ADP in the intracellular. ATP:L-glutamate 5-phosphotransferase (EC 2.7.2.11), encoded by Spica_0841 or MetaCyc_GHIK_868_MONOMER. KEGG R00239.
- H(+) + L-gamma-glutamyl phosphate(2-) + NADPH <=> L-glutamic 5-semialdehyde zwitterion + NADP(+) + phosphate in the intracellular. L-glutamate-5-semialdehyde:NADP+ 5-oxidoreductase (phosphorylating) (EC 1.2.1.41), encoded by Spica_0840 or MetaCyc_GHIK_867_MONOMER. KEGG R03313.
- H(+) + H2O + (S)-1-pyrroline-5-carboxylate <=> L-glutamic 5-semialdehyde zwitterion in the intracellular. R03314, no gene assigned. KEGG R03314.
- 2 H(+) + (S)-1-pyrroline-5-carboxylate + NADPH <=> L-proline + NADP(+) in the intracellular. L-Proline:NADP+ 5-oxidoreductase (EC 1.5.1.2), encoded by Spica_0842 or MetaCyc_GHIK_869_MONOMER. KEGG R01251.
- H(+) + H(+) + NADPH + 1-pyrroline-3-hydroxy-5-carboxylate <=> NADP(+) + trans-4-hydroxy-L-proline zwitterion in the intracellular. trans-4-Hydroxy-L-proline:NADP+ 5-oxidoreductase (EC 1.5.1.12, 1.5.1.2), encoded by Spica_0842. KEGG R03293.
- H(+) + H(+) + NADH(2-) + 1-pyrroline-3-hydroxy-5-carboxylate <=> NAD(+) + trans-4-hydroxy-L-proline zwitterion in the intracellular. trans-4-Hydroxy-L-proline:NAD+ 5-oxidoreductase (EC 1.5.1.12, 1.5.1.2), encoded by Spica_0842. KEGG R03291.
- H(+) + FADH2 + 1-pyrroline-3-hydroxy-5-carboxylate <=> trans-4-hydroxy-L-proline zwitterion + FAD in the intracellular. trans-4-Hydroxy-L-proline:(acceptor) oxidoreductase (EC 1.5.-.-, 1.5.1.12, 1.5.99.8), encoded by Spica_0842. KEGG R03295.
- H(+) + H(+) + NADH(2-) + (S)-1-pyrroline-5-carboxylate <=> L-proline + NAD(+) in the intracellular. L-Proline:NAD+ 5-oxidoreductase (EC 1.5.1.2, 1.5.99.8), encoded by Spica_0842. KEGG R01248.
- H2O + NAD(+) + L-glutamate <=> H(+) + NADH(2-) + NH4(+) + 2-oxoglutarate in the intracellular. L-glutamate:NAD+ oxidoreductase (deaminating) (EC 1.4.1.2, 1.4.1.3, 1.4.1.4), encoded by Spica_0934 or Spica_0135 or Spica_1321 or Spica_1858 or Spica_1859. KEGG R00243.
- 2 H(+) + NADH(2-) + 4-acetamidobutanoate <=> 4-acetamidobutanal + H2O + NAD(+) in the intracellular. N4-Acetylaminobutanal:NAD+ oxidoreductase (EC 1.2.1.3), encoded by MetaCyc_GHIK_2586_MONOMER. KEGG R05050.
- H2O + agmatinium(2+) <=> N-carbamoylputrescinium(1+) + NH4(+) in the intracellular. Agmatine iminohydrolase (EC 3.5.3.12), encoded by Spica_1597 or MetaCyc_GHIK_1643_MONOMER. KEGG R01416.
- 2 H(+) + N-carbamoylputrescinium(1+) + H2O <=> putrescine + CO(2) + NH4(+) in the intracellular. N-Carbamoylputrescine amidohydrolase (EC 3.5.1.53), encoded by Spica_1596 or MetaCyc_GHIK_1642_MONOMER. KEGG R01152.
- H(+) + S-adenosyl-L-methionine <=> CO(2) + S-adenosylmethioninaminium in the intracellular. S-adenosyl-L-methionine carboxy-lyase [(5-deoxy-5-adenosyl)(3-aminopropyl)methylsulfonium-forming] (EC 4.1.1.50), encoded by Spica_0254 or MetaCyc_GHIK_261_MONOMER. KEGG R00178.
- H(+) + spermidine(3+) + 5'-S-methyl-5'-thioadenosine <=> putrescine + S-adenosylmethioninaminium in the intracellular. S-adenosylmethioninamine:putrescine 3-aminopropyltransferase (EC 2.5.1.16), encoded by Spica_0253 or MetaCyc_GHIK_260_MONOMER. KEGG R01920.
- H(+) + 5'-S-methyl-5'-thioadenosine + spermine(4+) <=> spermidine(3+) + S-adenosylmethioninaminium in the intracellular. S-adenosylmethioninamine:spermidine 3-aminopropyltransferase (EC 2.5.1.16, 2.5.1.22), encoded by Spica_0253 or MetaCyc_GHIK_260_MONOMER. KEGG R02869.
- H(+) + L-ornithinium(1+) <=> putrescine + CO(2) in the intracellular. L-ornithine carboxy-lyase (putrescine-forming) (EC 4.1.1.17), encoded by Spica_0659 or MetaCyc_GHIK_679_MONOMER. KEGG R00670.
- H(+) + L-argininium(1+) <=> CO(2) + agmatinium(2+) in the intracellular. L-arginine carboxy-lyase (agmatine-forming) (EC 4.1.1.19), encoded by Spica_1595 or MetaCyc_GHIK_1641_MONOMER. KEGG R00566.
- 2 H(+) + carbamoyl phosphate(2-) + ADP <=> CO(2) + NH4(+) + ATP in the intracellular. ATP:carbamate phosphotransferase (EC 2.7.2.2), no gene assigned. KEGG R00150.
- 3 H(+) + carbamoyl phosphate(2-) + 2 ADP + phosphate <=> CO(2) + NH4(+) + H2O + 2 ATP in the intracellular. Carbon-dioxide:ammonia ligase (ADP-forming,carbamate-phosphorylating) (EC 6.3.4.16), encoded by MetaCyc_GHIK_903_MONOMER. KEGG R00149.
- H2O + L-glutamine zwitterion <=> NH4(+) + L-glutamate in the intracellular. L-Glutamine amidohydrolase (EC 1.4.1.13, 1.4.7.1, 3.5.1.2, 3.5.1.38, 4.3.3.6, 6.3.5.4, 6.3.5.5), encoded by Spica_1646 or MetaCyc_GHIK_959_MONOMER or MetaCyc_GHIK_981_MONOMER or MetaCyc_GHIK_136_MONOMER or MetaCyc_GHIK_904_MONOMER or MetaCyc_GHIK_1911_MONOMER or MetaCyc_GHIK_1912_MONOMER. KEGG R00256.
- H(+) + AH2 + (S)-1-pyrroline-5-carboxylate <=> L-proline + an oxidized electron acceptor in the intracellular. L-proline:(acceptor) oxidoreductase (EC 1.5.99.8), encoded by Spica_0842. KEGG R01253.
- H2O + N(2)-acetyl-L-ornithine zwitterion <=> L-ornithinium(1+) + acetate in the intracellular. N2-Acetyl-L-ornithine amidohydrolase (EC 3.5.1.14, 3.5.1.16), encoded by Spica_0884 or MetaCyc_GHIK_772_MONOMER. KEGG R00669.
- H2O + N-acetyl-L-citrullinate <=> L-citrulline zwitterion + acetate in the intracellular. N-acetyl-L-citrulline amidohydrolase (EC 3.5.1.16, 3.5.1.-), encoded by MetaCyc_GHIK_772_MONOMER. KEGG R09107.
- H2O + creatine zwitterion <=> urea + sarcosine in the intracellular. Creatine amidinohydrolase (EC 3.5.3.3), no gene assigned. KEGG R01566.
- ATP + N-acetyl-L-glutamate(2-) <=> N-acetyl-L-gamma-glutamyl phosphate(3-) + ADP in the intracellular. ATP:N-acetyl-L-glutamate 5-phosphotransferase (EC 2.7.2.8), encoded by Spica_0885 or MetaCyc_GHIK_913_MONOMER. KEGG R02649.
- creatinine + H2O <=> creatine zwitterion in the intracellular. Creatinine amidohydrolase (EC 3.5.2.10), encoded by Spica_1799 or MetaCyc_GHIK_1848_MONOMER. KEGG R01884.

Genes: Spica_0887, MetaCyc_GHIK_915_MONOMER, Spica_0888, MetaCyc_GHIK_916_MONOMER, Spica_0934, Spica_0135, Spica_1321, Spica_1858, Spica_1859, MetaCyc_GHIK_28_MONOMER, MetaCyc_GHIK_136_MONOMER, MetaCyc_GHIK_962_MONOMER, MetaCyc_GHIK_1911_MONOMER, Spica_1646, MetaCyc_GHIK_1694_MONOMER, Spica_0253, MetaCyc_GHIK_260_MONOMER, Spica_0254, MetaCyc_GHIK_261_MONOMER, Spica_1102, MetaCyc_GHIK_1133_MONOMER, Spica_0893, MetaCyc_GHIK_921_MONOMER, Spica_0884, Spica_1973, MetaCyc_GHIK_912_MONOMER, MetaCyc_GHIK_2026_MONOMER, Spica_0885, MetaCyc_GHIK_913_MONOMER, Spica_2812, MetaCyc_GHIK_2872_MONOMER, Spica_0886, MetaCyc_GHIK_914_MONOMER, Spica_0842, MetaCyc_GHIK_869_MONOMER, Spica_1209, Spica_1030, Spica_1031, Spica_1032, Spica_0625, Spica_1595, MetaCyc_GHIK_1641_MONOMER, Spica_1597, MetaCyc_GHIK_1643_MONOMER, Spica_1596, MetaCyc_GHIK_1642_MONOMER, Spica_0659, MetaCyc_GHIK_679_MONOMER, Spica_0841, MetaCyc_GHIK_868_MONOMER, Spica_0840, MetaCyc_GHIK_867_MONOMER, Spica_1799, MetaCyc_GHIK_1848_MONOMER, MetaCyc_GHIK_959_MONOMER, MetaCyc_GHIK_981_MONOMER, MetaCyc_GHIK_904_MONOMER, MetaCyc_GHIK_1912_MONOMER, MetaCyc_GHIK_772_MONOMER, MetaCyc_GHIK_903_MONOMER, MetaCyc_GHIK_2586_MONOMER

Subsystem: Arginine and proline metabolism